Pathway: Pyrimidine metabolism - Bifidobacterium breve 12L
KEGG pathway bbre00240
Organism: Bifidobacterium breve 12L (Prokaryotes > Bacteria > Actinomycetota > Bifidobacterium)
The steps and any description are KEGG's general ones. This genome's genes are matched to them by orthology.
Class: Metabolism > Nucleotide metabolism

## De novo pyrimidine biosynthesis, glutamine (+ PRPP) => UMP (module M00051, complete in this genome)
1) L-Glutamine => Carbamoyl phosphate. 2 ATP + L-Glutamine + HCO3- + H2O <=> 2 ADP + Orthophosphate + L-Glutamate + Carbamoyl phosphate (R00575, EC 6.3.5.5). Catalysed by carbamoyl-phosphate synthase large subunit: carB (B12L_0549); carbamoyl-phosphate synthase small subunit: carA (B12L_0548).
2) Carbamoyl phosphate => N-Carbamoyl-L-aspartate. Carbamoyl phosphate + L-Aspartate <=> Orthophosphate + N-Carbamoyl-L-aspartate (R01397, EC 2.1.3.2). Catalysed by aspartate carbamoyltransferase catalytic subunit: pyrB (B12L_0892); aspartate carbamoyltransferase regulatory subunit: B12L_0893.
3) N-Carbamoyl-L-aspartate <=> (S)-Dihydroorotate. (S)-Dihydroorotate + H2O <=> N-Carbamoyl-L-aspartate (R01993, EC 3.5.2.3). Catalysed by dihydroorotase: B12L_0894.
4) (S)-Dihydroorotate <=> Orotate. (S)-Dihydroorotate + Quinone <=> Orotate + Hydroquinone (R01868, EC 1.3.5.2). Catalysed by dihydroorotate dehydrogenase: B12L_0408. Alternatively: (S)-Dihydroorotate + NAD+ <=> Orotate + H+ + NADH (R01869, EC 1.3.1.14). Catalysed by dihydroorotate dehydrogenase electron transfer subunit: B12L_0896; dihydroorotate dehydrogenase (NAD+) catalytic subunit: B12L_0897.
5) Orotate + 5-Phospho-alpha-D-ribose 1-diphosphate <=> Orotidine 5'-phosphate. Orotidine 5'-phosphate + Diphosphate <=> Orotate + 5-Phospho-alpha-D-ribose 1-diphosphate (R01870, EC 2.4.2.10). Catalysed by orotate phosphoribosyltransferase: pyrE (B12L_0898), B12L_0224.
6) Orotidine 5'-phosphate => UMP. Orotidine 5'-phosphate <=> UMP + CO2 (R00965, EC 4.1.1.23). Catalysed by orotidine-5'-phosphate decarboxylase: pyrF (B12L_0895), pyrF (B12L_0550).

## Pyrimidine deoxyribonucleotide biosynthesis, UDP => dTTP (module M00938, partly present)
1) UDP => dUDP. dUDP + Thioredoxin disulfide + H2O <=> Thioredoxin + UDP (R02018, EC 1.17.4.1). Catalysed by ribonucleoside-diphosphate reductase alpha chain: nrdE (B12L_1841); ribonucleoside-diphosphate reductase beta chain: nrdF (B12L_1839).
2) dUDP <=> dUTP. Reaction R02331. No gene is listed for this step.
3) dUTP => dUMP. dUTP + H2O <=> dUMP + Diphosphate (R02100, EC 3.6.1.23). Catalysed by dUTP diphosphatase: dut (B12L_1099).
4) dUMP => dTMP. dUMP + 5,10-Methylenetetrahydrofolate <=> Dihydrofolate + dTMP (R02101, EC 2.1.1.45). Catalysed by thymidylate synthase: B12L_1492.
5) dTMP => dTDP. ATP + dTMP <=> ADP + dTDP (R02094, EC 2.7.4.9). Catalysed by dTMP kinase: tmk (B12L_0163).
6) dTDP <=> dTTP. Reaction R02093. No gene is listed for this step.

## Pyrimidine ribonucleotide biosynthesis, UMP => UDP/UTP,CDP/CTP (module M00052, partly present)
1) UMP <=> UDP. ATP + UMP <=> ADP + UDP (R00158, EC 2.7.4.22). Catalysed by uridylate kinase: pyrH (B12L_0995).
2) UDP <=> UTP. Reaction R00156. No gene is listed for this step.
3) UTP => CTP. ATP + UTP + Ammonia <=> ADP + Orthophosphate + CTP (R00571, EC 6.3.4.2). Catalysed by CTP synthase: B12L_0836. Alternatively: ATP + UTP + L-Glutamine + H2O <=> ADP + Orthophosphate + CTP + L-Glutamate (R00573, EC 6.3.4.2). Catalysed by CTP synthase: B12L_0836.
4) CTP <=> CDP. Reaction R00570. No gene is listed for this step.

## Further reactions
  Uracil => UMP. UMP + Diphosphate <=> Uracil + 5-Phospho-alpha-D-ribose 1-diphosphate (R00966, EC 2.4.2.9). Catalysed by uracil phosphoribosyltransferase: upp (B12L_1708).
  dUMP => dUDP. ATP + dUMP <=> ADP + dUDP (R02098, EC 2.7.4.9). Catalysed by dTMP kinase: tmk.
  dTTP => dTMP. dTTP + H2O <=> dTMP + Diphosphate (R11323, EC 3.6.1.-). Catalysed by nucleoside triphosphate pyrophosphatase: B12L_1680.
  UTP => UMP. UTP + H2O <=> UMP + Diphosphate (R00662, EC 3.6.1.-). Catalysed by nucleoside triphosphate pyrophosphatase: B12L_1680.
  UTP => dUTP. UTP + Formate <=> dUTP + CO2 + H2O (R11635, EC 1.1.98.6). Catalysed by ribonucleoside-triphosphate reductase (formate): nrdD (B12L_1372).
  CTP => CMP. CTP + H2O <=> CMP + Diphosphate (R00515, EC 3.6.1.-). Catalysed by nucleoside triphosphate pyrophosphatase: B12L_1680.
  Cytosine => Uracil. Cytosine + H2O <=> Uracil + Ammonia (R00974, EC 3.5.4.1). Catalysed by cytosine/creatinine deaminase: B12L_1297.
  CDP => dCDP. dCDP + Thioredoxin disulfide + H2O <=> Thioredoxin + CDP (R02024, EC 1.17.4.1). Catalysed by ribonucleoside-diphosphate reductase alpha chain: nrdE; ribonucleoside-diphosphate reductase beta chain: nrdF.
  Deoxycytidine => Deoxyuridine. Deoxycytidine + H2O <=> Deoxyuridine + Ammonia (R02485, EC 3.5.4.5). Catalysed by cytidine deaminase: B12L_0821.
  dCTP => dUTP. dCTP + H2O <=> dUTP + Ammonia (R02325, EC 3.5.4.13). Catalysed by dCTP deaminase: dcd (B12L_1813).
  Cytidine => Uridine. Cytidine + H2O <=> Uridine + Ammonia (R01878, EC 3.5.4.5). Catalysed by cytidine deaminase: B12L_0821.
  CTP => dCTP. CTP + Formate <=> dCTP + CO2 + H2O (R11636, EC 1.1.98.6). Catalysed by ribonucleoside-triphosphate reductase (formate): nrdD.
  5-Methylcytosine => Thymine. 5-Methylcytosine + H2O <=> Thymine + Ammonia (R01411, EC 3.5.4.1). Catalysed by cytosine/creatinine deaminase: B12L_1297.

## Modules complete in this genome
  De novo pyrimidine biosynthesis, glutamine (+ PRPP) => UMP (M00051)
